Reactions with no subsystem in an organism or community that the file does not name
Subsystem of MEint885 (joshamilton/Hamilton_acI_2017), a genome-scale metabolic model of an organism or community that the file does not name. It holds 130 reactions and 44 genes.

1. aminopeptidase
   met-L-ala-L <-> L-Alanine + L-Methionine  (cytosol)
   Genes: MEint885_CDS_1544 or MEint885_CDS_1296

2. aminopeptidase
   ala-L-Thr-L <-> L-Alanine + L-Threonine  (cytosol)
   Genes: MEint885_CDS_1544 or MEint885_CDS_1296

3. aminopeptidase
   ala-L-glu-L <-> L-Glutamate + L-Alanine  (cytosol)
   Genes: MEint885_CDS_1544 or MEint885_CDS_1296

4. aminopeptidase
   gly-glu-L <-> L-Glutamate + Glycine  (cytosol)
   Genes: MEint885_CDS_1544 or MEint885_CDS_1296

5. 10-Formyltetrahydrofolate:L-glutamate ligase (ADP-forming), EC 6.3.2.12, 6.3.2.17
   L-Glutamate + 10-Formyltetrahydrofolate -> 10-Formyl-THF-L-glutamate  (cytosol)
   Genes: MEint885_CDS_1633 and MEint885_CDS_1633

6. aminopeptidase, EC 3.4.13.18
   gly-asp-L <-> Glycine + L-Aspartate  (cytosol)
   Genes: MEint885_CDS_1544 or MEint885_CDS_1296

7. Gly-Cys aminopeptidase, EC 3.4.11.2
   Gly-Cys <-> Glycine + L-Cysteine  (cytosol)
   Genes: MEint885_CDS_1544 or MEint885_CDS_1296

8. aminopeptidase
   gly-asn-L <-> Glycine + L-Asparagine  (cytosol)
   Genes: MEint885_CDS_1544 or MEint885_CDS_1296

9. Gly-Leu aminopeptidase, EC 3.4.11.2
   Gly-Leu <-> Glycine + L-Leucine  (cytosol)
   Genes: MEint885_CDS_1544 or MEint885_CDS_1296

10. aminopeptidase, EC 3.4.13.18
   L-alanylglycine <-> Glycine + L-Alanine  (cytosol)
   Genes: MEint885_CDS_1544 or MEint885_CDS_1296

11. aminopeptidase, EC 3.4.13.18
   Gly-Gln <-> Glycine + L-Glutamine  (cytosol)
   Genes: MEint885_CDS_1544 or MEint885_CDS_1296

12. Gly-Phe aminopeptidase, EC 3.4.11.2
   Gly-Phe <-> Glycine + L-Phenylalanine  (cytosol)
   Genes: MEint885_CDS_1544 or MEint885_CDS_1296

13. Gly-Try aminopeptidase, EC 3.4.11.2
   Gly-Tyr <-> Glycine + L-Tyrosine  (cytosol)
   Genes: MEint885_CDS_1544 or MEint885_CDS_1296

14. aminopeptidase, EC 3.4.13.18
   Gly-Met <-> Glycine + L-Methionine  (cytosol)
   Genes: MEint885_CDS_1544 or MEint885_CDS_1296

15. thiazole phosphate synthesis
   L-Tyrosine + L-Cysteine + 1-deoxy-D-xylulose5-phosphate -> L-Alanine + 4-Methyl-5--2-phosphoethyl-thiazole + 4-Hydroxy-benzylalcohol  (cytosol)
   Genes: unknown genes and MEint885_CDS_1143 and unknown genes

16. aminopeptidase, EC 3.4.13.18
   ala-L-asp-L <-> L-Alanine + L-Aspartate  (cytosol)
   Genes: MEint885_CDS_1544 or MEint885_CDS_1296

17. aminopeptidase, EC 3.4.13.18
   Ala-His <-> L-Alanine + L-Histidine  (cytosol)
   Genes: MEint885_CDS_1544 or MEint885_CDS_1296

18. aminopeptidase, EC 3.4.13.18
   Ala-Gln <-> L-Alanine + L-Glutamine  (cytosol)
   Genes: MEint885_CDS_1544 or MEint885_CDS_1296

19. isopentadecanoyl-lipoteichoic acid synthesis (n=24), linked, glucose substituted, EC 2.4.1.52
   24 UDP-glucose + Isopentadecanoyllipoteichoic acid (n=24), linked, unsubstituted <-> 24 UDP + Isopentadecanoyllipoteichoic acid (n=24), linked, glucose substituted  (cytosol)
   Genes: MEint885_CDS_1225

20. aldehyde dehydrogenase (glyoxylate, NAD)
   Glyoxalate <-> Oxalate  (cytosol)
   Genes: MEint885_CDS_848 or MEint885_CDS_1699

21. 10-methyl-3-oxo-undecanoyl-ACP:NADP+ oxidoreductase, EC 1.1.1.0
   10-methyl-3-oxo-undecanoyl-ACP <-> 10-methyl-3-hydroxy-undecanoyl-ACP  (cytosol)
   Genes: MEint885_CDS_1305 or MEint885_CDS_1466

22. 10-methyl-3-oxo-dodecanoyl-ACP:NADP+ oxidoreductase, EC 1.1.1.0
   10-methyl-3-oxo-dodecanoyl-ACP <-> 10-methyl-3-hydroxy-dodecanoyl-ACP  (cytosol)
   Genes: MEint885_CDS_1305 or MEint885_CDS_1466

23. Poly(glycerol-phosphate) alpha-glucosyltransferase, EC 2.4.1.52
   45 UDP-glucose + Prenol-45n teichoic acid <-> 45 UDP + Prenol-45n teichoic acid-glucose substituted  (cytosol)
   Genes: MEint885_CDS_1225

24. Peptidoglycan subunit synthesis
   Undecaprenyl-diphospho-N-acetylmuramoyl--N-acetylglucosamine-L-ala-D-glu-meso-2-6-diaminopimeloyl-D-ala-D-ala + Peptidoglycan polymer (n-1 subunits) <-> Bactoprenyl diphosphate + Peptidoglycan polymer (n subunits)  (cytosol)
   Genes: MEint885_CDS_1607

25. 2-Methyl-3-oxopropanoate:NAD+ oxidoreductase (CoA-propanoylating), EC 1.2.1.27
   3-Oxo-2-methylpropanoate <-> Propionyl-CoA  (cytosol)
   Genes: MEint885_CDS_1504 or MEint885_CDS_1316

26. 12-methyl-3-oxo-tetra-decanoyl-ACP:NADP+ oxidoreductase, EC 1.1.1.0
   12-methyl-3-oxo-tetra-decanoyl-ACP <-> 12-methyl-3-hydroxy-tetra-decanoyl-ACP  (cytosol)
   Genes: MEint885_CDS_1305 or MEint885_CDS_1466

27. myristoyl-lipoteichoic acid synthesis (n=24), linked, N-acetylglucosamine substituted, EC 2.7.8.-
   24 UDP-N-acetylglucosamine + Myristoyllipoteichoic acid (n=24), linked, unsubstituted <-> 24 UDP + Myristoyllipoteichoic acid (n=24), linked, N-acetyl-D-glucosamine  (cytosol)
   Genes: MEint885_CDS_1237 or MEint885_CDS_981

28. FACOAL150(ISO), EC 6.2.1.3
   fa3 -> fa3coa  (cytosol)
   Genes: MEint885_CDS_1228

29. isopentadecanoyl-1-acylglycerol-3-phosphate O-acyltransferase, EC 2.3.1.51
   fa3coa + 1-isopentadecanoyl-sn-glycerol 3-phosphate -> 1,2-diisopentadecanoyl-sn-glycerol 3-phosphate  (cytosol)
   Genes: MEint885_CDS_1355 or MEint885_CDS_865 or MEint885_CDS_1552 or MEint885_CDS_948

30. isopentadecanoyl-phosphatidate cytidylyltransferase, EC 2.7.7.41
   CTP + 1,2-diisopentadecanoyl-sn-glycerol 3-phosphate <-> CDP-1,2-diisopentadecanoylglycerol  (cytosol)
   Genes: MEint885_CDS_1581

31. isopentadecanoyl-CDPdiacylglycerol:sn-glycerol-3-phosphate 3-phosphatidyltransferase, EC 2.7.8.5
   Glycerol-3-phosphate + CDP-1,2-diisopentadecanoylglycerol <-> CMP + Diisopentadecanoylphosphatidylglycerophosphate  (cytosol)
   Genes: MEint885_CDS_927 or MEint885_CDS_1669 or MEint885_CDS_1383

32. Undecaprenyl-diphospho-N-acetylmuramoyl-(N-acetylglucosamine)-, EC 6.3.1.2
   Undecaprenyl-diphospho-N-acetylmuramoyl--N-acetylglucosamine-L-ala-D-glu-meso-2-6-diaminopimeloyl-D-ala-D-ala -> Undecaprenyl-diphospho-N-acetylmuramoyl-(N-acetylglucosamine)-L-alanyl-D-glutaminyl-meso-2,6-diaminopimeloyl-D-alanyl-D-alanine  (cytosol)
   Genes: MEint885_CDS_868

33. rxn03931, EC 3.7.1.-
   DKDI -> DKH  (cytosol)
   Genes: MEint885_CDS_1434

34. ATP:5-dehydro-2-deoxy-D-gluconate 6-phosphotransferase
   DKH <-> DKHP  (cytosol)
   Genes: MEint885_CDS_1435 and MEint885_CDS_1436

35. anteisoheptadecanoyl-lipoteichoic acid synthesis (n=24), linked, glucose substituted, EC 2.4.1.52
   24 UDP-glucose + Anteisoheptadecanoyllipoteichoic acid (n=24), linked, unsubstituted <-> 24 UDP + Anteisoheptadecanoyllipoteichoic acid (n=24), linked, glucose substituted  (cytosol)
   Genes: MEint885_CDS_1225

36. anteisoheptadecanoyl-lipoteichoic acid synthesis (n=24), linked, N-acetylglucosamine substituted, EC 2.7.8.-
   24 UDP-N-acetylglucosamine + Anteisoheptadecanoyllipoteichoic acid (n=24), linked, unsubstituted <-> 24 UDP + Anteisoheptadecanoyllipoteichoic acid (n=24), linked, N-acetyl-D-glucosamine  (cytosol)
   Genes: MEint885_CDS_1237 or MEint885_CDS_981

37. 5-methyl-3-oxo-hexanoyl-ACP:NADP+ oxidoreductase, EC 1.1.1.0
   5-methyl-3-oxo-hexanoyl-ACP <-> 5-methyl-3-hydroxy-hexanoyl-ACP  (cytosol)
   Genes: MEint885_CDS_1305 or MEint885_CDS_1466

38. 1-octadec-7-enoyl-sn-glycerol 3-phosphate O-acyltransferase (n-C18:1), EC 2.3.1.51
   Octadecenoyl-ACP + 1-octadec-11-enoyl-sn-glycerol 3-phosphate -> ACP + 1,2-dioctadec-11-enoyl-sn-glycerol 3-phosphate  (cytosol)
   Genes: MEint885_CDS_1355 or MEint885_CDS_865 or MEint885_CDS_1552 or MEint885_CDS_948

39. CDP-diacylglycerol synthetase (n-C18:1), EC 2.7.7.41
   CTP + 1,2-dioctadec-11-enoyl-sn-glycerol 3-phosphate <-> CDP-1,2-dioctadec-11-enoylglycerol  (cytosol)
   Genes: MEint885_CDS_1581

40. Phosphatidylglycerol synthase (n-C18:1), EC 2.7.8.5
   Glycerol-3-phosphate + CDP-1,2-dioctadec-11-enoylglycerol <-> CMP + Phosphatidylglycerophosphate dioctadec-11-enoyl  (cytosol)
   Genes: MEint885_CDS_927 or MEint885_CDS_1669 or MEint885_CDS_1383

41. myristoyl-1-acylglycerol-3-phosphate O-acyltransferase, EC 2.3.1.51
   Myristoyl-CoA + 1-tetradecanoyl-sn-glycerol 3-phosphate -> 1,2-ditetradecanoyl-sn-glycerol 3-phosphate  (cytosol)
   Genes: MEint885_CDS_1355 or MEint885_CDS_865 or MEint885_CDS_1552 or MEint885_CDS_948

42. CDP-diacylglycerol synthetase (n-C14:0), EC 2.7.7.41
   CTP + 1,2-ditetradecanoyl-sn-glycerol 3-phosphate <-> CDP-1,2-ditetradecanoylglycerol  (cytosol)
   Genes: MEint885_CDS_1581

43. Phosphatidylglycerol synthase (n-C14:0), EC 2.7.8.5
   Glycerol-3-phosphate + CDP-1,2-ditetradecanoylglycerol <-> CMP + Phosphatidylglycerophosphate ditetradecanoyl  (cytosol)
   Genes: MEint885_CDS_927 or MEint885_CDS_1669 or MEint885_CDS_1383

44. anteisopentadecanoyl-lipoteichoic acid synthesis (n=24), linked, glucose substituted, EC 2.4.1.52
   24 UDP-glucose + Anteisopentadecanoyllipoteichoic acid (n=24), linked, unsubstituted <-> 24 UDP + Anteisopentadecanoyllipoteichoic acid (n=24), linked, glucose substituted  (cytosol)
   Genes: MEint885_CDS_1225

45. 1-tetradecanoyl-sn-glycerol 3-phosphate O-acyltransferase (n-C12:0), EC 2.3.1.51
   Dodecanoyl-ACP + 1-dodecanoyl-sn-glycerol 3-phosphate -> ACP + 1,2-didodecanoyl-sn-glycerol 3-phosphate  (cytosol)
   Genes: MEint885_CDS_1355 or MEint885_CDS_865 or MEint885_CDS_1552 or MEint885_CDS_948

46. CDP-diacylglycerol synthetase (n-C12:0), EC 2.7.7.41
   CTP + 1,2-didodecanoyl-sn-glycerol 3-phosphate <-> CDP-1,2-didodecanoylglycerol  (cytosol)
   Genes: MEint885_CDS_1581

47. Phosphatidylglycerol synthase (n-C12:0), EC 2.7.8.5
   Glycerol-3-phosphate + CDP-1,2-didodecanoylglycerol <-> CMP + Phosphatidylglycerophosphate didodecanoyl  (cytosol)
   Genes: MEint885_CDS_927 or MEint885_CDS_1669 or MEint885_CDS_1383

48. 11-methyl-3-oxo-dodecanoyl-ACP:NADP+ oxidoreductase, EC 1.1.1.0
   11-methyl-3-oxo-dodecanoyl-ACP <-> 11-methyl-3-hydroxy-dodecanoyl-ACP  (cytosol)
   Genes: MEint885_CDS_1305 or MEint885_CDS_1466

49. 3-Hydroxyoctodecanoyl-ACP:NADP+ oxidoreductase, EC 1.1.1.0
   3-Oxooctodecanoyl-ACP <-> 3-Hydroxyoctodecanoyl-ACP  (cytosol)
   Genes: MEint885_CDS_1305 or MEint885_CDS_1466

50. 8-methyl-3-oxo-decanoyl-ACP:NADP+ oxidoreductase, EC 1.1.1.0
   8-methyl-3-oxo-decanoyl-ACP <-> 8-methyl-3-hydroxy-decanoyl-ACP  (cytosol)
   Genes: MEint885_CDS_1305 or MEint885_CDS_1466

51. palmitoyl-1-acylglycerol-3-phosphate O-acyltransferase, EC 2.3.1.51
   Palmitoyl-CoA + 1-hexadecanoyl-sn-glycerol 3-phosphate -> 1,2-dihexadecanoyl-sn-glycerol 3-phosphate  (cytosol)
   Genes: MEint885_CDS_1355 or MEint885_CDS_865 or MEint885_CDS_1552 or MEint885_CDS_948

52. CDP-diacylglycerol synthetase (n-C16:0), EC 2.7.7.41
   CTP + 1,2-dihexadecanoyl-sn-glycerol 3-phosphate <-> CDP-1,2-dihexadecanoylglycerol  (cytosol)
   Genes: MEint885_CDS_1581

53. Phosphatidylglycerol synthase (n-C16:0), EC 2.7.8.5
   Glycerol-3-phosphate + CDP-1,2-dihexadecanoylglycerol <-> CMP + Phosphatidylglycerophosphate dihexadecanoyl  (cytosol)
   Genes: MEint885_CDS_927 or MEint885_CDS_1669 or MEint885_CDS_1383

54. isohexadecanoyl-lipoteichoic acid synthesis (n=24), linked, N-acetylglucosamine substituted, EC 2.7.8.-
   24 UDP-N-acetylglucosamine + Isohexadecanoyllipoteichoic acid (n=24), linked, unsubstituted <-> 24 UDP + Isohexadecanoyllipoteichoic acid (n=24), linked, N-acetyl-D-glucosamine  (cytosol)
   Genes: MEint885_CDS_1237 or MEint885_CDS_981

55. 8-methyl-3-oxo-nonanoyl-ACP:NADP+ oxidoreductase, EC 1.1.1.0
   8-methyl-3-oxo-nonanoyl-ACP <-> 8-methyl-3-hydroxy-nonanoyl-ACP  (cytosol)
   Genes: MEint885_CDS_1305 or MEint885_CDS_1466

56. stearoyl-lipoteichoic acid synthesis (n=24), linked, N-acetylglucosamine substituted, EC 2.7.8.-
   24 UDP-N-acetylglucosamine + Stearoyllipoteichoic acid (n=24), linked, unsubstituted <-> 24 UDP + Stearoyllipoteichoic acid (n=24), linked, N-acetyl-D-glucosamine  (cytosol)
   Genes: MEint885_CDS_1237 or MEint885_CDS_981

57. FACOAL160(ISO), EC 6.2.1.3
   fa6 -> fa6coa  (cytosol)
   Genes: MEint885_CDS_1228

58. isohexadecanoyl-1-acylglycerol-3-phosphate O-acyltransferase, EC 2.3.1.51
   fa6coa + 1-isohexadecanoyl-sn-glycerol 3-phosphate -> 1,2-diisohexadecanoyl-sn-glycerol 3-phosphate  (cytosol)
   Genes: MEint885_CDS_1355 or MEint885_CDS_865 or MEint885_CDS_1552 or MEint885_CDS_948

59. isohexadecanoyl-phosphatidate cytidylyltransferase, EC 2.7.7.41
   CTP + 1,2-diisohexadecanoyl-sn-glycerol 3-phosphate <-> CDP-1,2-diisohexadecanoylglycerol  (cytosol)
   Genes: MEint885_CDS_1581

60. isohexadecanoyl-CDPdiacylglycerol:sn-glycerol-3-phosphate 3-phosphatidyltransferase, EC 2.7.8.5
   Glycerol-3-phosphate + CDP-1,2-diisohexadecanoylglycerol <-> CMP + Diisohexadecanoylphosphatidylglycerophosphate  (cytosol)
   Genes: MEint885_CDS_927 or MEint885_CDS_1669 or MEint885_CDS_1383

61. 9-methyl-3-oxo-decanoyl-ACP:NADP+ oxidoreductase, EC 1.1.1.0
   9-methyl-3-oxo-decanoyl-ACP <-> 9-methyl-3-hydroxy-decanoyl-ACP  (cytosol)
   Genes: MEint885_CDS_1305 or MEint885_CDS_1466

62. palmitoyl-lipoteichoic acid synthesis (n=24), linked, glucose substituted, EC 2.4.1.52
   24 UDP-glucose + Palmitoyllipoteichoic acid (n=24), linked, unsubstituted <-> 24 UDP + Palmitoyllipoteichoic acid (n=24), linked, glucose substituted  (cytosol)
   Genes: MEint885_CDS_1225

63. Dihydrolipoamide:NAD+ oxidoreductase, EC 1.8.1.4
   Dihydrolipoamide <-> Lipoamide  (cytosol)
   Genes: MEint885_CDS_1545

64. isohexadecanoyl-lipoteichoic acid synthesis (n=24), linked, glucose substituted, EC 2.4.1.52
   24 UDP-glucose + Isohexadecanoyllipoteichoic acid (n=24), linked, unsubstituted <-> 24 UDP + Isohexadecanoyllipoteichoic acid (n=24), linked, glucose substituted  (cytosol)
   Genes: MEint885_CDS_1225

65. isotetradecanoyl-lipoteichoic acid synthesis (n=24), linked, glucose substituted, EC 2.4.1.52
   24 UDP-glucose + Isotetradecanoyllipoteichoic acid (n=24), linked, unsubstituted <-> 24 UDP + Isotetradecanoyllipoteichoic acid (n=24), linked, glucose substituted  (cytosol)
   Genes: MEint885_CDS_1225

66. 1-hexadecanoyl-sn-glycerol 3-phosphate O-acyltransferase (n-C16:0), EC 2.3.1.51
   Palmitoyl-ACP + 1-hexadecanoyl-sn-glycerol 3-phosphate -> ACP + 1,2-dihexadecanoyl-sn-glycerol 3-phosphate  (cytosol)
   Genes: MEint885_CDS_1355 or MEint885_CDS_865 or MEint885_CDS_1552 or MEint885_CDS_948

67. FACOAL170(ISO), EC 6.2.1.3
   fa11 -> fa11coa  (cytosol)
   Genes: MEint885_CDS_1228

68. isoheptadecanoyl-1-acylglycerol-3-phosphate O-acyltransferase, EC 2.3.1.51
   fa11coa + 1-isoheptadecanoyl-sn-glycerol 3-phosphate -> 1,2-diisoheptadecanoyl-sn-glycerol 3-phosphate  (cytosol)
   Genes: MEint885_CDS_1355 or MEint885_CDS_865 or MEint885_CDS_1552 or MEint885_CDS_948

69. isoheptadecanoyl-phosphatidate cytidylyltransferase, EC 2.7.7.41
   CTP + 1,2-diisoheptadecanoyl-sn-glycerol 3-phosphate <-> CDP-1,2-diisoheptadecanoylglycerol  (cytosol)
   Genes: MEint885_CDS_1581

70. isoheptadecanoyl-CDPdiacylglycerol:sn-glycerol-3-phosphate 3-phosphatidyltransferase, EC 2.7.8.5
   Glycerol-3-phosphate + CDP-1,2-diisoheptadecanoylglycerol <-> CMP + Diisoheptadecanoylphosphatidylglycerophosphate  (cytosol)
   Genes: MEint885_CDS_927 or MEint885_CDS_1669 or MEint885_CDS_1383

71. citrate hydro-lyase, EC 4.2.1.3
   Citrate <-> Isocitrate  (cytosol)
   Genes: unknown genes and (MEint885_CDS_1199 or MEint885_CDS_1212)

72. 12-methyl-3-oxo-tridecanoyl-ACP:NADP+ oxidoreductase, EC 1.1.1.0
   12-methyl-3-oxo-tridecanoyl-ACP <-> 12-methyl-3-hydroxy-tridecanoyl-ACP  (cytosol)
   Genes: MEint885_CDS_1305 or MEint885_CDS_1466

73. 6-methyl-3-oxo-octanoyl-ACP:NADP+ oxidoreductase, EC 1.1.1.0
   6-methyl-3-oxo-octanoyl-ACP <-> 6-methyl-3-hydroxy-octanoyl-ACP  (cytosol)
   Genes: MEint885_CDS_1305 or MEint885_CDS_1466

74. 14-methyl-3-oxo-pentadecanoyl-ACP:NADP+ oxidoreductase, EC 1.1.1.0
   14-methyl-3-oxo-pentadecanoyl-ACP <-> 14-methyl-3-hydroxy-pentadecanoyl-ACP  (cytosol)
   Genes: MEint885_CDS_1305 or MEint885_CDS_1466

75. myristoyl-lipoteichoic acid synthesis (n=24), linked, glucose substituted, EC 2.4.1.52
   24 UDP-glucose + Myristoyllipoteichoic acid (n=24), linked, unsubstituted <-> 24 UDP + Myristoyllipoteichoic acid (n=24), linked, glucose substituted  (cytosol)
   Genes: MEint885_CDS_1225

76. FACOAL140(ISO), EC 6.2.1.3
   fa1 -> fa1coa  (cytosol)
   Genes: MEint885_CDS_1228

77. isotetradecanoyl-1-acylglycerol-3-phosphate O-acyltransferase, EC 2.3.1.51
   fa1coa + 1-isotetradecanoyl-sn-glycerol 3-phosphate -> 1,2-diisotetradecanoyl-sn-glycerol 3-phosphate  (cytosol)
   Genes: MEint885_CDS_1355 or MEint885_CDS_865 or MEint885_CDS_1552 or MEint885_CDS_948

78. isotetradecanoyl-phosphatidate cytidylyltransferase, EC 2.7.7.41
   CTP + 1,2-diisotetradecanoyl-sn-glycerol 3-phosphate <-> CDP-1,2-diisotetradecanoylglycerol  (cytosol)
   Genes: MEint885_CDS_1581

79. isotetradecanoyl-CDPdiacylglycerol:sn-glycerol-3-phosphate 3-phosphatidyltransferase, EC 2.7.8.5
   Glycerol-3-phosphate + CDP-1,2-diisotetradecanoylglycerol <-> CMP + Diisotetradecanoylphosphatidylglycerophosphate  (cytosol)
   Genes: MEint885_CDS_927 or MEint885_CDS_1669 or MEint885_CDS_1383

80. 4-methyl-3-oxo-pentanoyl-ACP:NADP+ oxidoreductase, EC 1.1.1.0
   4-methyl-3-oxo-pentanoyl-ACP <-> 4-methyl-3-hydroxy-pentanoyl-ACP  (cytosol)
   Genes: MEint885_CDS_1305 or MEint885_CDS_1466

81. MECDPDH
   2-C-methyl-D-erythritol2-4-cyclodiphosphate -> 1-Hydroxy-2-methyl-2-butenyl 4-diphosphate  (cytosol)
   Genes: MEint885_CDS_1604

82. stearoyl-lipoteichoic acid synthesis (n=24), linked, glucose substituted, EC 2.4.1.52
   24 UDP-glucose + Stearoyllipoteichoic acid (n=24), linked, unsubstituted <-> 24 UDP + Stearoyllipoteichoic acid (n=24), linked, glucose substituted  (cytosol)
   Genes: MEint885_CDS_1225

83. FACOAL150(anteiso), EC 6.2.1.3
   fa4 -> fa4coa  (cytosol)
   Genes: MEint885_CDS_1228

84. anteisopentadecanoyl-1-acylglycerol-3-phosphate O-acyltransferase, EC 2.3.1.51
   fa4coa + 1-anteisopentadecanoyl-sn-glycerol 3-phosphate -> 1,2-dianteisopentadecanoyl-sn-glycerol 3-phosphate  (cytosol)
   Genes: MEint885_CDS_1355 or MEint885_CDS_865 or MEint885_CDS_1552 or MEint885_CDS_948

85. anteisopentadecanoyl-phosphatidate cytidylyltransferase, EC 2.7.7.41
   CTP + 1,2-dianteisopentadecanoyl-sn-glycerol 3-phosphate <-> CDP-1,2-dianteisopentadecanoylglycerol  (cytosol)
   Genes: MEint885_CDS_1581

86. anteisopentadecanoyl-CDPdiacylglycerol:sn-glycerol-3-phosphate 3-phosphatidyltransferase, EC 2.7.8.5
   Glycerol-3-phosphate + CDP-1,2-dianteisopentadecanoylglycerol <-> CMP + Dianteisopentadecanoylphosphatidylglycerophosphate  (cytosol)
   Genes: MEint885_CDS_927 or MEint885_CDS_1669 or MEint885_CDS_1383

87. palmitoyl-lipoteichoic acid synthesis (n=24), linked, N-acetylglucosamine substituted, EC 2.7.8.-
   24 UDP-N-acetylglucosamine + Palmitoyllipoteichoic acid (n=24), linked, unsubstituted <-> 24 UDP + Palmitoyllipoteichoic acid (n=24), linked, N-acetyl-D-glucosamine  (cytosol)
   Genes: MEint885_CDS_1237 or MEint885_CDS_981

88. 1-hexadec-7-enoyl-sn-glycerol 3-phosphate O-acyltransferase (n-C16:1), EC 2.3.1.51
   Hexadecenoyl-ACP + 1-hexadec-9-enoyl-sn-glycerol 3-phosphate -> ACP + 1,2-dihexadec-9-enoyl-sn-glycerol 3-phosphate  (cytosol)
   Genes: MEint885_CDS_1355 or MEint885_CDS_865 or MEint885_CDS_1552 or MEint885_CDS_948

89. CDP-diacylglycerol synthetase (n-C16:1), EC 2.7.7.41
   CTP + 1,2-dihexadec-9-enoyl-sn-glycerol 3-phosphate <-> CDP-1,2-dihexadec-9-enoylglycerol  (cytosol)
   Genes: MEint885_CDS_1581

90. Phosphatidylglycerol synthase (n-C16:1), EC 2.7.8.5
   Glycerol-3-phosphate + CDP-1,2-dihexadec-9-enoylglycerol <-> CMP + Phosphatidylglycerophosphate dihexadec-9-enoyl  (cytosol)
   Genes: MEint885_CDS_927 or MEint885_CDS_1669 or MEint885_CDS_1383

91. isotetradecanoyl-lipoteichoic acid synthesis (n=24), linked, N-acetylglucosamine substituted, EC 2.7.8.-
   24 UDP-N-acetylglucosamine + Isotetradecanoyllipoteichoic acid (n=24), linked, unsubstituted <-> 24 UDP + Isotetradecanoyllipoteichoic acid (n=24), linked, N-acetyl-D-glucosamine  (cytosol)
   Genes: MEint885_CDS_1237 or MEint885_CDS_981

92. 1L-myo-Inositol-1-phosphate lyase (isomerizing)
   Inositol 1-phosphate <-> D-glucose-6-phosphate  (cytosol)
   Genes: MEint885_CDS_953 or MEint885_CDS_878

93. D-Glucose-6-phosphate ketol-isomerase, EC 5.3.1.9
   D-glucose-6-phosphate <-> D-fructose-6-phosphate  (cytosol)
   Genes: MEint885_CDS_913

94. FACOAL170(anteiso), EC 6.2.1.3
   fa12 -> fa12coa  (cytosol)
   Genes: MEint885_CDS_1228

95. anteisoheptadecanoyl-1-acylglycerol-3-phosphate O-acyltransferase, EC 2.3.1.51
   fa12coa + 1-anteisoheptadecanoyl-sn-glycerol 3-phosphate -> 1,2-dianteisoheptadecanoyl-sn-glycerol 3-phosphate  (cytosol)
   Genes: MEint885_CDS_1355 or MEint885_CDS_865 or MEint885_CDS_1552 or MEint885_CDS_948

96. anteisoheptadecanoyl-phosphatidate cytidylyltransferase, EC 2.7.7.41
   CTP + 1,2-dianteisoheptadecanoyl-sn-glycerol 3-phosphate <-> CDP-1,2-dianteisoheptadecanoylglycerol  (cytosol)
   Genes: MEint885_CDS_1581

97. anteisoheptadecanoyl-CDPdiacylglycerol:sn-glycerol-3-phosphate 3-phosphatidyltransferase, EC 2.7.8.5
   Glycerol-3-phosphate + CDP-1,2-dianteisoheptadecanoylglycerol <-> CMP + Dianteisoheptadecanoylphosphatidylglycerophosphate  (cytosol)
   Genes: MEint885_CDS_927 or MEint885_CDS_1669 or MEint885_CDS_1383

98. 13-methyl-3-oxo-tetra-decanoyl-ACP:NADP+ oxidoreductase, EC 1.1.1.0
   13-methyl-3-oxo-tetra-decanoyl-ACP <-> 13-methyl-3-hydroxy-tetra-decanoyl-ACP  (cytosol)
   Genes: MEint885_CDS_1305 or MEint885_CDS_1466

99. 1-octadecanoyl-sn-glycerol 3-phosphate O-acyltransferase (n-C18:0), EC 2.3.1.51
   Octadecanoyl-ACP + 1-octadecanoyl-sn-glycerol 3-phosphate -> ACP + 1,2-dioctadecanoyl-sn-glycerol 3-phosphate  (cytosol)
   Genes: MEint885_CDS_1355 or MEint885_CDS_865 or MEint885_CDS_1552 or MEint885_CDS_948

100. CDP-diacylglycerol synthetase (n-C18:0), EC 2.7.7.41
   CTP + 1,2-dioctadecanoyl-sn-glycerol 3-phosphate <-> CDP-1,2-dioctadecanoylglycerol  (cytosol)
   Genes: MEint885_CDS_1581

101. Phosphatidylglycerol synthase (n-C18:0), EC 2.7.8.5
   Glycerol-3-phosphate + CDP-1,2-dioctadecanoylglycerol <-> CMP + Phosphatidylglycerophosphate dioctadecanoyl  (cytosol)
   Genes: MEint885_CDS_927 or MEint885_CDS_1669 or MEint885_CDS_1383

102. isoheptadecanoyl-lipoteichoic acid synthesis (n=24), linked, N-acetylglucosamine substituted, EC 2.7.8.-
   24 UDP-N-acetylglucosamine + Isoheptadecanoyllipoteichoic acid (n=24), linked, unsubstituted <-> 24 UDP + Isoheptadecanoyllipoteichoic acid (n=24), linked, N-acetyl-D-glucosamine  (cytosol)
   Genes: MEint885_CDS_1237 or MEint885_CDS_981

103. Undecaprenyl-diphospho-N-acetylmuramoyl-(N-acetylglucosamine)-, EC 6.3.1.2
   Undecaprenyl-diphospho-N-acetylmuramoyl-(N-acetylglucosamine)-L-alanyl-D-glutamyl-L-lysyl-D-alanyl-D-alanine -> Undecaprenyl-diphospho-N-acetylmuramoyl-(N-acetylglucosamine)-L-alanyl-D-glutaminyl-L-lysyl-D-alanyl-D-alanine  (cytosol)
   Genes: MEint885_CDS_868

104. aldehyde dehydrogenase (aminoacetaldehyde, NAD)
   Aminoacetaldehyde -> Glycine  (cytosol)
   Genes: MEint885_CDS_848 or MEint885_CDS_1699

105. aminopeptidase
   gly-pro-L -> Glycine + L-Proline  (cytosol)
   Genes: MEint885_CDS_1544 or MEint885_CDS_1296

106. aminopeptidase, EC 3.4.13.18
   Ala-Leu -> L-Alanine + L-Leucine  (cytosol)
   Genes: MEint885_CDS_1544 or MEint885_CDS_1296

107. 4-methyl-3-oxo-hexanoyl-ACP:NADP+ oxidoreductase, EC 1.1.1.0
   4-methyl-3-oxo-hexanoyl-ACP <-> 4-methyl-3-hydroxy-hexanoyl-ACP  (cytosol)
   Genes: MEint885_CDS_1305 or MEint885_CDS_1466

108. 1-tetradec-7-enoyl-sn-glycerol 3-phosphate O-acyltransferase (n-C14:1), EC 2.3.1.51
   Tetradecenoyl-ACP + 1-tetradec-7-enoyl-sn-glycerol 3-phosphate -> ACP + 1,2-ditetradec-7-enoyl-sn-glycerol 3-phosphate  (cytosol)
   Genes: MEint885_CDS_1355 or MEint885_CDS_865 or MEint885_CDS_1552 or MEint885_CDS_948

109. CDP-diacylglycerol synthetase (n-C14:1), EC 2.7.7.41
   CTP + 1,2-ditetradec-7-enoyl-sn-glycerol 3-phosphate <-> CDP-1,2-ditetradec-7-enoylglycerol  (cytosol)
   Genes: MEint885_CDS_1581

110. Phosphatidylglycerol synthase (n-C14:1), EC 2.7.8.5
   Glycerol-3-phosphate + CDP-1,2-ditetradec-7-enoylglycerol <-> CMP + Phosphatidylglycerophosphate ditetradec-7-enoyl  (cytosol)
   Genes: MEint885_CDS_927 or MEint885_CDS_1669 or MEint885_CDS_1383

111. fatty-acid--CoA ligase (octadecenoate)
   octadecenoate -> Octadecenoyl-CoA  (cytosol)
   Genes: MEint885_CDS_1228

112. anteisopentadecanoyl-lipoteichoic acid synthesis (n=24), linked, N-acetylglucosamine substituted, EC 2.7.8.-
   24 UDP-N-acetylglucosamine + Anteisopentadecanoyllipoteichoic acid (n=24), linked, unsubstituted <-> 24 UDP + Anteisopentadecanoyllipoteichoic acid (n=24), linked, N-acetyl-D-glucosamine  (cytosol)
   Genes: MEint885_CDS_1237 or MEint885_CDS_981

113. fumarate reductase, EC 1.3.99.1
   Fumarate + 2-Demethylmenaquinol 8 <-> Succinate + 2-Demethylmenaquinone 8  (cytosol)
   Genes: (MEint885_CDS_1695 and MEint885_CDS_1694) or MEint885_CDS_1694

114. fumarate reductase, EC 1.3.99.1
   Fumarate + Menaquinol 8 <-> Succinate + Menaquinone 8  (cytosol)
   Genes: (MEint885_CDS_1695 and MEint885_CDS_1694) or MEint885_CDS_1694

115. dihydroorotic acid (menaquinone-8), EC 1.3.3.1
   S-Dihydroorotate + Menaquinone 8 -> Orotate + Menaquinol 8  (cytosol)
   Genes: MEint885_CDS_1555 and MEint885_CDS_1556

116. 6-methyl-3-oxo-heptanoyl-ACP:NADP+ oxidoreductase, EC 1.1.1.0
   6-methyl-3-oxo-heptanoyl-ACP <-> 6-methyl-3-hydroxy-heptanoyl-ACP  (cytosol)
   Genes: MEint885_CDS_1305 or MEint885_CDS_1466

117. 15-methyl-3-oxo-hexa-decanoyl-ACP:NADP+ oxidoreductase, EC 1.1.1.0
   15-methyl-3-oxo-hexa-decanoyl-ACP <-> 15-methyl-3-hydroxy-hexa-decanoyl-ACP  (cytosol)
   Genes: MEint885_CDS_1305 or MEint885_CDS_1466

118. 1-tetradecanoyl-sn-glycerol 3-phosphate O-acyltransferase (n-C14:0), EC 2.3.1.51
   Myristoyl-ACP + 1-tetradecanoyl-sn-glycerol 3-phosphate -> ACP + 1,2-ditetradecanoyl-sn-glycerol 3-phosphate  (cytosol)
   Genes: MEint885_CDS_1355 or MEint885_CDS_865 or MEint885_CDS_1552 or MEint885_CDS_948

119. fatty-acid--CoA ligase (hexadecenoate), peroxisomal
   hexadecenoate -> Hexadecenoyl-CoA  (cytosol)
   Genes: MEint885_CDS_1228

120. isoheptadecanoyl-lipoteichoic acid synthesis (n=24), linked, glucose substituted, EC 2.4.1.52
   24 UDP-glucose + Isoheptadecanoyllipoteichoic acid (n=24), linked, unsubstituted <-> 24 UDP + Isoheptadecanoyllipoteichoic acid (n=24), linked, glucose substituted  (cytosol)
   Genes: MEint885_CDS_1225

121. 7-methyl-3-oxo-octanoyl-ACP:NADP+ oxidoreductase, EC 1.1.1.0
   7-methyl-3-oxo-octanoyl-ACP <-> 7-methyl-3-hydroxy-octanoyl-ACP  (cytosol)
   Genes: MEint885_CDS_1305 or MEint885_CDS_1466

122. 4-Hydroxy-L-glutamate:2-oxoglutarate aminotransferase, EC 2.6.1.23
   4-Hydroxy-L-glutamate <-> 4-Hydroxy-2-oxoglutarate  (cytosol)
   Genes: MEint885_CDS_1492 or MEint885_CDS_1328

123. stearoyl-1-acylglycerol-3-phosphate O-acyltransferase, EC 2.3.1.51
   strcoa + 1-octadecanoyl-sn-glycerol 3-phosphate -> 1,2-dioctadecanoyl-sn-glycerol 3-phosphate  (cytosol)
   Genes: MEint885_CDS_1355 or MEint885_CDS_865 or MEint885_CDS_1552 or MEint885_CDS_948

124. 14-methyl-3-oxo-hexa-decanoyl-ACP:NADP+ oxidoreductase, EC 1.1.1.0
   14-methyl-3-oxo-hexa-decanoyl-ACP <-> 14-methyl-3-hydroxy-hexa-decanoyl-ACP  (cytosol)
   Genes: MEint885_CDS_1305 or MEint885_CDS_1466

125. isopentadecanoyl-lipoteichoic acid synthesis (n=24), linked, N-acetylglucosamine substituted, EC 2.7.8.-
   24 UDP-N-acetylglucosamine + Isopentadecanoyllipoteichoic acid (n=24), linked, unsubstituted <-> 24 UDP + Isopentadecanoyllipoteichoic acid (n=24), linked, N-acetyl-D-glucosamine  (cytosol)
   Genes: MEint885_CDS_1237 or MEint885_CDS_981

126. O-Succinylbenzoyl-CoA 1,4-dihydroxy-2-naphthoate-lyase, EC 4.1.3.36
   Succinylbenzoyl-CoA -> 1-4-Dihydroxy-2-naphthoate  (cytosol)
   Genes: MEint885_CDS_1001

127. cysteine synthase (Thiosulfate), EC 2.5.1.47, 2.5.1.49
   H2S2O3 + O-Acetyl-L-serine + trdrd -> Acetate + L-Cysteine + trdox  (cytosol)
   Genes: MEint885_CDS_1233

128. peptide-methionine:thioredoxin-disulfide S-oxidoreductase, EC 1.8.4.12
   trdox + Peptide-L-methionine <-> trdrd + Peptide-L-methionine (R)-S-oxide  (cytosol)
   Genes: MEint885_CDS_1335

129. (S)-2-Aceto-2-hydroxybutanoate pyruvate-lyase (carboxylating), EC 2.2.1.6
   2-Oxobutyrate + 2-Hydroxyethyl-ThPP <-> TPP + 2-Aceto-2-hydroxybutanoate  (cytosol)
   Genes: MEint885_CDS_858 and unknown gene

130. 2-Acetolactate pyruvate-lyase (carboxylating), EC 2.2.1.6
   TPP + ALCTT <-> Pyruvate + 2-Hydroxyethyl-ThPP  (cytosol)
   Genes: MEint885_CDS_858 and unknown gene